Lactobacillus paraplantarum DSM 10667 (Tjmoutinho/Lactobacillus): beta-Alanine metabolism
Organism: Lactiplantibacillus paraplantarum DSM 10667
3 reactions and 3 genes.
The model file names no subsystems; reactions are grouped by the subsystem or pathway that their identifiers have in BiGG, VMH, KEGG or MetaCyc, so a group may be only a fragment of its pathway.

1. N-Acetyl-beta-alanine amidohydrolase (rxn00658_c), EC 3.5.1.21
   H2O + N-Acetyl-beta-alanine ⇌ Acetate + beta-Alanine  (cytosol)
   Genes: 1423789_._3_._peg_._2783

2. beta-alanyl-CoA ammonia-lyase (acryloyl-CoA-forming) (rxn02182_c), EC 4.3.1.6
   beta-Alanyl-CoA ⇌ NH3 + Acrylyl-CoA  (cytosol)
   Genes: 1423789_._3_._peg_._795

3. L-aspartate 1-carboxy-lyase (beta-alanine-forming) (rxn00346_c), EC 4.1.1.11, 4.1.1.15
   L-Aspartate + H+ → CO2 + beta-Alanine  (cytosol)
   Genes: 1423789_._3_._peg_._978

Genes: 1423789_._3_._peg_._2783, 1423789_._3_._peg_._795, 1423789_._3_._peg_._978